One subsystem of cerevisiaeMod1 (notblank/Sacaromises-B-and-C), a genome-scale metabolic model of Saccharomyces cerevisiae S288C: 7 reactions and 5 genes.
The model file names no subsystems; reactions are grouped by the subsystem or pathway that their identifiers have in BiGG, VMH, KEGG or MetaCyc, so a group may be only a fragment of its pathway.

- CoA + R Mevalonate + 2 NADP+ <-> 2 H+ + Hydroxymethylglutaryl CoA + 2 NADPH in the cytosol. Hydroxymethylglutaryl CoA reductase (EC 1.1.1.34), encoded by HMG2 or HMG1.
- ATP + R Mevalonate -> R 5 Phosphomevalonate + ADP + H+ in the cytosol. Mevalonate kinase  atp (EC 2.7.1.36), encoded by ERG12.
- R 5 Phosphomevalonate + ATP -> R 5 Diphosphomevalonate + ADP in the cytosol. Phosphomevalonate kinase (EC 2.7.4.2), encoded by ERG8.
- R 5 Diphosphomevalonate + ATP -> ADP + CO2 + Isopentenyl diphosphate + Phosphate in the cytosol. Diphosphomevalonate decarboxylase (EC 4.1.1.33), encoded by MVD1.
- CTP + R Mevalonate -> R 5 Phosphomevalonate + CDP + H+ in the cytosol. Mevalonate kinase  ctp (EC 2.7.1.36), encoded by ERG12.
- GTP + R Mevalonate -> R 5 Phosphomevalonate + GDP + H+ in the cytosol. Mevalonate kinase  gtp (EC 2.7.1.36), encoded by ERG12.
- R Mevalonate + UTP -> R 5 Phosphomevalonate + H+ + UDP in the cytosol. Mevalonate kinase  utp (EC 2.7.1.36), encoded by ERG12.

Genes: MVD1, HMG2, HMG1, ERG12, ERG8

Subsystem: Sterol Biosynthesis